GCA_000018045.1 (dienerlab/2026_strain_course): PWY-6151-GS
Organism: an organism or community that the file does not name
10 reactions and 5 genes.

1. S-Adenosyl-L-homocysteine homocysteinylribohydrolase (rxn00143_c0), EC 3.2.2.9
   H2O + S-Adenosyl-homocysteine <=> Adenine + S-Ribosylhomocysteine  (cytosol)
   Genes: CP000822_1_2666

2. Methylthioadenosine methylthioribohydrolase (rxn01021_c0), EC 3.2.2.9
   H2O + 5-Methylthioadenosine <=> Adenine + 5-Methylthio-D-ribose  (cytosol)
   Genes: CP000822_1_2666

3. 5'-deoxyadenosine nuclosidase (rxn08013_c0), EC 3.2.2.9
   H2O + 5'-Deoxyadenosine <=> Adenine + 5'-deoxyribose  (cytosol)
   Genes: CP000822_1_2666

4. 5'-deoxyadenosine nuclosidase (rxn13649_c0), EC 3.2.2.9
   H2O + 5'-Deoxyadenosine <=> Adenine + 5-Deoxy-D-ribose  (cytosol)
   Genes: CP000822_1_2666

5. S-(5-deoxy-D-ribos-5-yl)-L-homocysteine homocysteine-lyase (rxn00955_c0), EC 4.4.1.21
   H2O + S-Ribosylhomocysteine <=> Homocysteine + D-Ribose  (cytosol)
   Genes: CP000822_1_3363

6. 5-Methyltetrahydropteroyltri-L-glutamate:L-homocysteine S-methyltransferase (rxn03052_c0), EC 2.1.1.14
   Homocysteine + 5-Methyltetrahydropteroyltri-L-glutamate => L-Methionine + Tetrahydropteroyltri-L-glutamate  (cytosol)
   Genes: CP000822_1_140

7. ATP:L-methionine S-adenosyltransferase (rxn00126_c0), EC 2.5.1.6
   H2O + ATP + L-Methionine => PPi + Phosphate + H+ + S-Adenosyl-L-methionine  (cytosol)
   Genes: CP000822_1_3585

8. 5-methyltetrahydropteroyltri-L-glutamate:L-selenohomocysteine Se-methyltransferase (rxn16206_c0), EC 2.1.1.13
   5-Methyltetrahydropteroyltri-L-glutamate + Selenohomocysteine <=> Tetrahydropteroyltri-L-glutamate + Selenomethionine  (cytosol)
   Genes: CP000822_1_140 or CP000822_1_3248

9. ATP:L-selenomethione S-adenosyltransferase (rxn03264_c0), EC 2.5.1.6
   H2O + ATP + Selenomethionine => PPi + Phosphate + H+ + Se-Adenosylselenomethionine  (cytosol)
   Genes: CP000822_1_3585

10. S-ribosylhomocysteine lyase (rxn05958_c0), EC 4.4.1.21
   S-Ribosylhomocysteine <=> Homocysteine + 4-5-dihydroxy-2-3-pentanedione  (cytosol)
   Genes: CP000822_1_3363